output_orthofinder_from_UTI89 (PaulineGHG/aucomana): pyrimidine ribonucleosides salvage I
Organism: an organism or community that the file does not name
3 reactions and 3 genes.

reaction | equation | compartment | EC | gene rule | PMID
CYTIDEAM2-RXN: cytidine deaminase | H+ + cytidine + H2O -> uridine + ammonium | cytosol | - | (ECIAI1_2614) or (ECIAI1_2220) | -
URIDINEKIN-RXN: uridine/cytidine kinase | uridine + ATP -> UMP + H+ + ADP | cytosol | - | ECIAI1_2142 | -
CYTIKIN-RXN: uridine/cytidine kinase | cytidine + ATP -> CMP + ADP + H+ | cytosol | - | ECIAI1_2142 | -

Genes: ECIAI1_2614, ECIAI1_2220, ECIAI1_2142